A KEGG organism pathway
Organism: Rickettsia sp. MEAM1 (Bemisia tabaci) (Prokaryotes > Bacteria > Alphaproteobacteria > Rickettsia)
Derived from the reference map by orthology, which does not show that the pathway is active here.
Only part of this genome's gene assignments is listed here.

## Reaction sequence 1 (genes listed for only part of it)
Step 1: Chorismate <=> 4-Hydroxybenzoate. Reaction R01302.
Step 2: 4-Hydroxybenzoate + all-trans-Polyprenyl diphosphate <=> 4-Hydroxy-3-polyprenylbenzoate. all-trans-Polyprenyl diphosphate + 4-Hydroxybenzoate <=> 4-Hydroxy-3-polyprenylbenzoate + Diphosphate (R05000, EC 2.5.1.39). Catalysed by 4-hydroxybenzoate polyprenyltransferase: ubiA (BA173_01385).
Step 3: 4-Hydroxy-3-polyprenylbenzoate <=> 2-Polyprenylphenol. 2-Polyprenylphenol + CO2 <=> 4-Hydroxy-3-polyprenylbenzoate (R04985, EC 4.1.1.98). Catalysed by 4-hydroxy-3-polyprenylbenzoate decarboxylase: BA173_03850; flavin prenyltransferase: BA173_05825.
Step 4: 2-Polyprenylphenol <=> 2-Polyprenyl-6-hydroxyphenol. Reaction R08768.
Step 5: 2-Polyprenyl-6-hydroxyphenol <=> 2-Polyprenyl-6-methoxyphenol. 2-Polyprenyl-6-hydroxyphenol + S-Adenosyl-L-methionine <=> 2-Polyprenyl-6-methoxyphenol + S-Adenosyl-L-homocysteine (R08769, EC 2.1.1.222). Catalysed by 2-polyprenyl-6-hydroxyphenyl methylase / 3-demethylubiquinone-9 3-methyltransferase: BA173_00960.
Step 6: 2-Polyprenyl-6-methoxyphenol <=> 2-Methoxy-6-all-trans-polyprenyl-1,4-benzoquinol. 2-Polyprenyl-6-methoxyphenol + Oxygen <=> 2-Methoxy-6-all-trans-polyprenyl-1,4-benzoquinol + H2O (R12658, EC 1.14.13.-). Catalysed by 2-octaprenyl-6-methoxyphenol hydroxylase: BA173_05660.
Step 7: 2-Methoxy-6-all-trans-polyprenyl-1,4-benzoquinol <=> 5-Methoxy-2-methyl-3-(all-trans-polyprenyl)benzene-1,4-diol. S-Adenosyl-L-methionine + 2-Methoxy-6-all-trans-polyprenyl-1,4-benzoquinol <=> S-Adenosyl-L-homocysteine + 5-Methoxy-2-methyl-3-(all-trans-polyprenyl)benzene-1,4-diol (R09737, EC 2.1.1.201). Catalysed by demethylmenaquinone methyltransferase / 2-methoxy-6-polyprenyl-1,4-benzoquinol methylase: BA173_01910.
Step 8: 5-Methoxy-2-methyl-3-(all-trans-polyprenyl)benzene-1,4-diol <=> 3-Demethylubiquinol. 5-Methoxy-2-methyl-3-(all-trans-polyprenyl)benzene-1,4-diol + Reduced acceptor + Oxygen <=> 3-Demethylubiquinol + Acceptor + H2O (R12067, EC 1.14.99.60). Catalysed by 3-demethoxyubiquinol 3-hydroxylase: BA173_05160.
Step 9: 3-Demethylubiquinol <=> Ubiquinol. S-Adenosyl-L-methionine + 3-Demethylubiquinol <=> S-Adenosyl-L-homocysteine + Ubiquinol (R12657, EC 2.1.1.64). Catalysed by 2-polyprenyl-6-hydroxyphenyl methylase / 3-demethylubiquinone-9 3-methyltransferase: BA173_00960.

## Reaction sequence 2 (genes listed for only part of it)
Step 1: L-Aspartate <=> 4-Phospho-L-aspartate. ATP + L-Aspartate <=> ADP + 4-Phospho-L-aspartate (R00480, EC 2.7.2.4). Catalysed by aspartate kinase: BA173_03980.
Step 2: 4-Phospho-L-aspartate <=> L-Aspartate 4-semialdehyde. L-Aspartate 4-semialdehyde + Orthophosphate + NADP+ <=> 4-Phospho-L-aspartate + NADPH + H+ (R02291, EC 1.2.1.11). Catalysed by aspartate-semialdehyde dehydrogenase: BA173_01315.
Step 3: L-Aspartate 4-semialdehyde <=> (2S,4S)-4-Hydroxy-2,3,4,5-tetrahydrodipicolinate. L-Aspartate 4-semialdehyde + Pyruvate <=> (2S,4S)-4-Hydroxy-2,3,4,5-tetrahydrodipicolinate + H2O (R10147, EC 4.3.3.7). Catalysed by 4-hydroxy-tetrahydrodipicolinate synthase: BA173_01215.
Step 4: (2S,4S)-4-Hydroxy-2,3,4,5-tetrahydrodipicolinate <=> 2,3,4,5-Tetrahydrodipicolinate. 2,3,4,5-Tetrahydrodipicolinate + NAD+ + H2O <=> (2S,4S)-4-Hydroxy-2,3,4,5-tetrahydrodipicolinate + NADH + H+ (R04198, EC 1.17.1.8). Catalysed by 4-hydroxy-tetrahydrodipicolinate reductase: BA173_04970. Alternatively: 2,3,4,5-Tetrahydrodipicolinate + NADP+ + H2O <=> (2S,4S)-4-Hydroxy-2,3,4,5-tetrahydrodipicolinate + NADPH + H+ (R04199, EC 1.17.1.8). Catalysed by 4-hydroxy-tetrahydrodipicolinate reductase: BA173_04970.
Step 5: 2,3,4,5-Tetrahydrodipicolinate <=> LL-2,6-Diaminoheptanedioate. Reaction R07613.
Step 6: LL-2,6-Diaminoheptanedioate <=> meso-2,6-Diaminoheptanedioate (R02735, EC 5.1.1.7). Catalysed by diaminopimelate epimerase: BA173_06600.
Step 7: meso-2,6-Diaminoheptanedioate <=> L-Lysine. Reaction R00451.

## Reaction sequence 3 (genes listed for only part of it)
Step 1: L-Glutamate <=> L-Glutamyl-tRNA(Glu). tRNA(Glu) + L-Glutamate + ATP <=> L-Glutamyl-tRNA(Glu) + Diphosphate + AMP (R05578, EC 6.1.1.17). Catalysed by glutamyl-tRNA synthetase: BA173_00675, BA173_00965.
Step 2: L-Glutamyl-tRNA(Glu) <=> (S)-4-Amino-5-oxopentanoate. Reaction R04109.
Step 3: (S)-4-Amino-5-oxopentanoate <=> 5-Aminolevulinate. Reaction R02272.
Step 4: 5-Aminolevulinate <=> Porphobilinogen. 2 5-Aminolevulinate <=> Porphobilinogen + 2 H2O (R00036, EC 4.2.1.24). Catalysed by porphobilinogen synthase: BA173_05780.
Step 5: Porphobilinogen <=> Hydroxymethylbilane. 4 Porphobilinogen + H2O <=> Hydroxymethylbilane + 4 Ammonia (R00084, EC 2.5.1.61). Catalysed by hydroxymethylbilane synthase: BA173_04270.
Step 6: Hydroxymethylbilane <=> Uroporphyrinogen III. Reaction R03165.
Step 7: Uroporphyrinogen III <=> Coproporphyrinogen III. Uroporphyrinogen III <=> Coproporphyrinogen III + 4 CO2 (R03197, EC 4.1.1.37). Catalysed by uroporphyrinogen decarboxylase: BA173_03125.
Step 8: Coproporphyrinogen III <=> Protoporphyrinogen IX. Coproporphyrinogen III + Oxygen <=> Protoporphyrinogen IX + 2 CO2 + 2 H2O (R03220, EC 1.3.3.3). Catalysed by coproporphyrinogen III oxidase: BA173_03380.
Step 9: Protoporphyrinogen IX => Protoporphyrin. Reaction R03222 or R09489 or R12605.
Step 10: Protoporphyrin <=> Heme. Protoporphyrin + Fe2+ <=> Heme + 2 H+ (R00310, EC 4.98.1.1). Catalysed by protoporphyrin/coproporphyrin ferrochelatase: BA173_03130.

## Reaction sequence 4 (genes listed for only part of it)
Step 1: Acetyl-CoA + Oxaloacetate <=> Citrate. Citrate + CoA <=> Acetyl-CoA + H2O + Oxaloacetate (R00351, EC 2.3.3.1). Catalysed by citrate synthase: BA173_02045.
Step 2: Citrate <=> cis-Aconitate. Citrate <=> cis-Aconitate + H2O (R01325, EC 4.2.1.3). Catalysed by aconitate hydratase A / 2-methylisocitrate dehydratase: BA173_03715.
Step 3: cis-Aconitate <=> Isocitrate. Isocitrate <=> cis-Aconitate + H2O (R01900, EC 4.2.1.3). Catalysed by aconitate hydratase A / 2-methylisocitrate dehydratase: BA173_03715.
Step 4: Isocitrate <=> Glyoxylate. Reaction R00479.
Step 5: Acetyl-CoA + Glyoxylate => (S)-Malate. Reaction R00472 or R00473 then R10612.
Step 6: (S)-Malate <=> Oxaloacetate. (S)-Malate + NAD+ <=> Oxaloacetate + NADH + H+ (R00342, EC 1.1.1.37). Catalysed by malate dehydrogenase: BA173_06050.

## Reaction sequence 5 (genes listed for only part of it)
Step 1: D-Glucose 1-phosphate <=> dTDP-glucose. dTTP + D-Glucose 1-phosphate <=> Diphosphate + dTDP-glucose (R02328, EC 2.7.7.24). Catalysed by glucose-1-phosphate thymidylyltransferase: BA173_01145.
Step 2: dTDP-glucose <=> dTDP-4-oxo-6-deoxy-D-glucose. dTDP-glucose <=> dTDP-4-oxo-6-deoxy-D-glucose + H2O (R06513, EC 4.2.1.46). Catalysed by dTDP-glucose 4,6-dehydratase: BA173_01150.
Step 3: dTDP-4-oxo-6-deoxy-D-glucose <=> dTDP-4-dehydro-beta-L-rhamnose. Reaction R06514.
Step 4: dTDP-4-dehydro-beta-L-rhamnose <=> dTDP-L-rhamnose. dTDP-L-rhamnose + NADP+ <=> dTDP-4-dehydro-beta-L-rhamnose + NADPH + H+ (R02777, EC 1.1.1.133). Catalysed by dTDP-4-dehydrorhamnose reductase: BA173_00670.

## Further reactions
  Acetyl-CoA <=> Acetoacetyl-CoA. 2 Acetyl-CoA <=> CoA + Acetoacetyl-CoA (R00238, EC 2.3.1.9). Catalysed by acetyl-CoA C-acetyltransferase: BA173_03780.
  trans-Anhydromevalonate 5-phosphate <=> Isopentenyl phosphate. trans-Anhydromevalonate 5-phosphate <=> Isopentenyl phosphate + CO2 (R12895, EC 4.1.1.126). Catalysed by flavin prenyltransferase: BA173_05825.
  Glycine <=> L-Serine. 5,10-Methylenetetrahydrofolate + Glycine + H2O <=> Tetrahydrofolate + L-Serine (R00945, EC 2.1.2.1). Catalysed by glycine hydroxymethyltransferase: glyA (BA173_01520).
  Glycine <=> Ammonia. Glycine + Tetrahydrofolate + NAD+ <=> 5,10-Methylenetetrahydrofolate + Ammonia + CO2 + NADH + H+ (R01221, EC 1.4.1.27). Catalysed by dihydrolipoyl dehydrogenase: BA173_04140, BA173_06690.
  FMN <=> FAD. ATP + FMN <=> Diphosphate + FAD (R00161, EC 2.7.7.2). Catalysed by FAD synthetase: BA173_05880.
  Demethylmenaquinol <=> Menaquinol. Demethylmenaquinol + S-Adenosyl-L-methionine <=> Menaquinol + S-Adenosyl-L-homocysteine (R09736, EC 2.1.1.163). Catalysed by demethylmenaquinone methyltransferase / 2-methoxy-6-polyprenyl-1,4-benzoquinol methylase: BA173_01910.
  D-Mannose 6-phosphate <=> D-Mannose 1-phosphate (R01818, EC 5.4.2.8). Catalysed by phosphomannomutase: BA173_01050.
  Glycine <=> 5-Aminolevulinate. Succinyl-CoA + Glycine <=> 5-Aminolevulinate + CoA + CO2 (R00830, EC 2.3.1.37). Catalysed by 5-aminolevulinate synthase: BA173_05590.
  Anthraniloyl-CoA <=> 2-Methylquinolin-4-ol. Anthraniloyl-CoA + 2 Malonyl-CoA <=> 2-Methylquinolin-4-ol + 3 CO2 + 3 CoA (R12049, EC 2.3.1.-). Catalysed by acyl carrier protein: BA173_03465.
  Ammonia <=> L-Glutamine. ATP + L-Glutamate + Ammonia <=> ADP + Orthophosphate + L-Glutamine (R00253, EC 6.3.1.2). Catalysed by glutamine synthetase: BA173_05720.
  Phenylpyruvate <=> L-Phenylalanine. L-Phenylalanine + 2-Oxoglutarate <=> Phenylpyruvate + L-Glutamate (R00694, EC 2.6.1.1). Catalysed by aspartate aminotransferase: BA173_02105.
  trans,trans-Farnesyl diphosphate <=> di-trans,poly-cis-Undecaprenyl diphosphate. trans,trans-Farnesyl diphosphate + 8 Isopentenyl diphosphate <=> di-trans,poly-cis-Undecaprenyl diphosphate + 8 Diphosphate (R06447, EC 2.5.1.31). Catalysed by undecaprenyl diphosphate synthase: BA173_02165.
  trans,trans-Farnesyl diphosphate <=> all-trans-Octaprenyl diphosphate. trans,trans-Farnesyl diphosphate + 5 Isopentenyl diphosphate <=> all-trans-Octaprenyl diphosphate + 5 Diphosphate (R09248, EC 2.5.1.90). Catalysed by octaprenyl-diphosphate synthase: BA173_00700.
  Acyl-carrier protein + Malonyl-CoA <=> Malonyl-[acyl-carrier protein]. Malonyl-CoA + Acyl-carrier protein <=> CoA + Malonyl-[acyl-carrier protein] (R01626, EC 2.3.1.39). Catalysed by [acyl-carrier-protein] S-malonyltransferase: BA173_06080.
  cis-beta-D-Glucosyl-2-hydroxycinnamate <=> cis-2-Hydroxycinnamate. cis-beta-D-Glucosyl-2-hydroxycinnamate + H2O <=> cis-2-Hydroxycinnamate + D-Glucose (R04998, EC 3.2.1.21). Catalysed by beta-glucosidase: BA173_02780.
  Malonyl-CoA <=> Dodecanoyl-[acyl-carrier protein]. Malonyl-CoA + Acetyl-CoA <=> Dodecanoyl-[acyl-carrier protein] (R11671). Catalysed by 3-oxoacyl-[acyl-carrier protein] reductase: BA173_03460; enoyl-[acyl-carrier protein] reductase I: BA173_01405; [acyl-carrier-protein] S-malonyltransferase: BA173_06080.
  L-Aspartate <=> Oxaloacetate. L-Aspartate + 2-Oxoglutarate <=> Oxaloacetate + L-Glutamate (R00355, EC 2.6.1.1). Catalysed by aspartate aminotransferase: BA173_02105.
  Pyruvate <=> Acetyl-CoA. Pyruvate + CoA + NAD+ <=> Acetyl-CoA + CO2 + NADH + H+ (R00209, EC 1.2.1.104). Catalysed by pyruvate dehydrogenase E1 component subunit alpha: BA173_02725; pyruvate dehydrogenase E1 component subunit beta: BA173_02730; dihydrolipoyl dehydrogenase: BA173_04140, BA173_06690; pyruvate dehydrogenase E2 component (dihydrolipoyllysine-residue acetyltransferase): BA173_02020.
  4-Coumarate <=> 4-Hydroxystyrene. 4-Coumarate <=> 4-Hydroxystyrene + CO2 (R02952, EC 4.1.1.102). Catalysed by flavin prenyltransferase: BA173_05825.
  L-Tyrosine <=> 3-(4-Hydroxyphenyl)pyruvate. L-Tyrosine + 2-Oxoglutarate <=> 3-(4-Hydroxyphenyl)pyruvate + L-Glutamate (R00734, EC 2.6.1.1). Catalysed by aspartate aminotransferase: BA173_02105.
  Dimethylallyl diphosphate <=> tRNA containing 6-isopentenyladenosine. Dimethylallyl diphosphate + tRNA adenine <=> Diphosphate + tRNA containing 6-isopentenyladenosine (R01122, EC 2.5.1.75). Catalysed by tRNA dimethylallyltransferase: BA173_01055.
  2-Oxoglutarate <=> Succinyl-CoA. 2-Oxoglutarate + CoA + NAD+ <=> Succinyl-CoA + CO2 + NADH + H+ (R08549, EC 1.2.1.105). Catalysed by 2-oxoglutarate dehydrogenase E1 component: BA173_05195; dihydrolipoyl dehydrogenase: BA173_04140, BA173_06690; 2-oxoglutarate dehydrogenase E2 component (dihydrolipoamide succinyltransferase): BA173_05200.
  Uroporphyrinogen I <=> Coproporphyrinogen I. Uroporphyrinogen I <=> Coproporphyrinogen I + 4 CO2 (R04972, EC 4.1.1.37). Catalysed by uroporphyrinogen decarboxylase: BA173_03125.
  Heme <=> Heme O. Heme + H2O + trans,trans-Farnesyl diphosphate <=> Heme O + Diphosphate (R07411, EC 2.5.1.141). Catalysed by heme o synthase: BA173_01465.
  Heme O <=> Heme A. Heme O + H2O + 2 Acceptor <=> Heme A + 2 Reduced acceptor (R07412, EC 1.17.99.9). Catalysed by heme a synthase: BA173_02705.
  CDP-diacylglycerol <=> Phosphatidylserine. CDP-diacylglycerol + L-Serine <=> CMP + Phosphatidylserine (R01800, EC 2.7.8.8). Catalysed by CDP-diacylglycerol---serine O-phosphatidyltransferase: BA173_06310.
  Phosphatidylserine <=> Phosphatidylethanolamine. Phosphatidylserine <=> Phosphatidylethanolamine + CO2 (R02055, EC 4.1.1.65). Catalysed by phosphatidylserine decarboxylase: BA173_06305.
  Phosphatidylethanolamine <=> Phosphatidate. Phosphatidylethanolamine + H2O <=> Ethanolamine + Phosphatidate (R02051, EC 3.1.4.4). Catalysed by phospholipase D: BA173_03830.
  Phosphatidate <=> CDP-diacylglycerol. CTP + Phosphatidate <=> Diphosphate + CDP-diacylglycerol (R01799, EC 2.7.7.41). Catalysed by phosphatidate cytidylyltransferase: BA173_02170.
  Phosphatidylcholine <=> Phosphatidate. Phosphatidylcholine + H2O <=> Phosphatidate + Choline (R01310, EC 3.1.4.4). Catalysed by phospholipase D: BA173_03830.
  Phosphatidate <=> 1-Acyl-sn-glycerol 3-phosphate. Phosphatidate + CoA <=> 1-Acyl-sn-glycerol 3-phosphate + Acyl-CoA (R02241, EC 2.3.1.51). Catalysed by 1-acyl-sn-glycerol-3-phosphate acyltransferase: BA173_01120.
  ADP <=> ATP. ATP + NDP <=> ADP + Nucleoside triphosphate (R00331, EC 2.7.4.6). Catalysed by nucleoside-diphosphate kinase: BA173_02530.
  2-Polyprenyl-6-methoxyphenol <=> 2-Polyprenyl-6-methoxy-1,4-benzoquinone. 2-Polyprenyl-6-methoxyphenol + Oxygen <=> 2-Polyprenyl-6-methoxy-1,4-benzoquinone + H2O (R08773, EC 1.14.13.-). Catalysed by 2-octaprenyl-6-methoxyphenol hydroxylase: BA173_05660.
  2-Polyprenyl-6-methoxy-1,4-benzoquinone <=> 2-Polyprenyl-3-methyl-6-methoxy-1,4-benzoquinone. 2-Polyprenyl-6-methoxy-1,4-benzoquinone + S-Adenosyl-L-methionine <=> 2-Polyprenyl-3-methyl-6-methoxy-1,4-benzoquinone + S-Adenosyl-L-homocysteine (R08774). Catalysed by demethylmenaquinone methyltransferase / 2-methoxy-6-polyprenyl-1,4-benzoquinol methylase: BA173_01910.
  2-Polyprenyl-3-methyl-6-methoxy-1,4-benzoquinone <=> 2-Polyprenyl-3-methyl-5-hydroxy-6-methoxy-1,4-benzoquinone. 2-Polyprenyl-3-methyl-6-methoxy-1,4-benzoquinone + Reduced acceptor + Oxygen <=> 2-Polyprenyl-3-methyl-5-hydroxy-6-methoxy-1,4-benzoquinone + Acceptor + H2O (R08775, EC 1.14.13.-). Catalysed by 3-demethoxyubiquinol 3-hydroxylase: BA173_05160.
  2-Oxoadipate <=> Glutaryl-CoA. 2-Oxoadipate + CoA + NAD+ <=> Glutaryl-CoA + CO2 + NADH + H+ (R01933, EC 1.2.1.-). Catalysed by dihydrolipoyl dehydrogenase: BA173_04140, BA173_06690; 2-oxoglutarate dehydrogenase E2 component (dihydrolipoamide succinyltransferase): BA173_05200.
  Propanoyl-CoA <=> (S)-Methylmalonyl-CoA. ATP + Propanoyl-CoA + HCO3- <=> ADP + Orthophosphate + (S)-Methylmalonyl-CoA (R01859, EC 6.4.1.3). Catalysed by propionyl-CoA carboxylase alpha subunit: BA173_00480; propionyl-CoA carboxylase beta subunit: BA173_00490.
  Isocitrate <=> Oxalosuccinate. Isocitrate + NADP+ <=> Oxalosuccinate + NADPH + H+ (R01899, EC 1.1.1.42). Catalysed by isocitrate dehydrogenase: BA173_01935.
  Oxalosuccinate <=> 2-Oxoglutarate. Oxalosuccinate <=> 2-Oxoglutarate + CO2 (R00268, EC 1.1.1.42). Catalysed by isocitrate dehydrogenase: BA173_01935.
  (S)-Malate <=> Fumarate. (S)-Malate <=> Fumarate + H2O (R01082, EC 4.2.1.2). Catalysed by fumarate hydratase, class II: BA173_05380.
  1D-myo-Inositol 3-phosphate <=> myo-Inositol. 1D-myo-Inositol 3-phosphate + H2O <=> myo-Inositol + Orthophosphate (R01187, EC 3.1.3.25). Catalysed by myo-inositol-1(or 4)-monophosphatase: BA173_06295.
  Succinate <=> Succinyl-CoA. ATP + Succinate + CoA <=> ADP + Orthophosphate + Succinyl-CoA (R00405, EC 6.2.1.5). Catalysed by succinyl-CoA synthetase alpha subunit: BA173_02380; succinyl-CoA synthetase beta subunit: BA173_02375.
  Succinate <=> Fumarate. Quinone + Succinate <=> Hydroquinone + Fumarate (R02164, EC 1.3.5.1). Catalysed by succinate dehydrogenase flavoprotein subunit: BA173_04830; succinate dehydrogenase iron-sulfur subunit: BA173_04020.
  Fe-coproporphyrin III <=> Coproporphyrin III. Fe-coproporphyrin III + 2 H+ <=> Coproporphyrin III + Fe2+ (R11329, EC 4.99.1.9). Catalysed by protoporphyrin/coproporphyrin ferrochelatase: BA173_03130.
  AMP <=> ADP. ATP + AMP <=> 2 ADP (R00127, EC 2.7.4.3). Catalysed by adenylate kinase: BA173_05525.
  Apo-[acyl-carrier protein] <=> Acyl-carrier protein. CoA + Apo-[acyl-carrier protein] <=> Adenosine 3',5'-bisphosphate + Acyl-carrier protein (R01625, EC 2.7.8.7). Catalysed by holo-[acyl-carrier protein] synthase: BA173_06855.
  Prunasin <=> Mandelonitrile. Prunasin + H2O <=> Mandelonitrile + D-Glucose (R02558, EC 3.2.1.21). Catalysed by beta-glucosidase: BA173_02780.
  Prunasin <=> Amygdalin. Prunasin + D-Glucose <=> Amygdalin + H2O (R02985, EC 3.2.1.21). Catalysed by beta-glucosidase: BA173_02780.
  1-(5-Phospho-D-ribosyl)-5-amino-4-imidazolecarboxylate <=> 1-(5'-Phosphoribosyl)-5-amino-4-(N-succinocarboxamide)-imidazole. ATP + 1-(5-Phospho-D-ribosyl)-5-amino-4-imidazolecarboxylate + L-Aspartate <=> ADP + Orthophosphate + 1-(5'-Phosphoribosyl)-5-amino-4-(N-succinocarboxamide)-imidazole (R04591, EC 6.3.2.6). Catalysed by phosphoribosylaminoimidazole-succinocarboxamide synthase: BA173_00225.
  2-Octaprenyl-6-methoxy-1,4-benzoquinone <=> 2-Octaprenyl-3-methyl-6-methoxy-1,4-benzoquinone. 2-Octaprenyl-6-methoxy-1,4-benzoquinone + S-Adenosyl-L-methionine <=> 2-Octaprenyl-3-methyl-6-methoxy-1,4-benzoquinone + S-Adenosyl-L-homocysteine (R04990). Catalysed by demethylmenaquinone methyltransferase / 2-methoxy-6-polyprenyl-1,4-benzoquinol methylase: BA173_01910.
  2-Octaprenyl-3-methyl-5-hydroxy-6-methoxy-1,4-benzoquinone <=> Ubiquinone-8. 2-Octaprenyl-3-methyl-5-hydroxy-6-methoxy-1,4-benzoquinone + S-Adenosyl-L-methionine <=> Ubiquinone-8 + S-Adenosyl-L-homocysteine (R05614, EC 2.1.1.64). Catalysed by 2-polyprenyl-6-hydroxyphenyl methylase / 3-demethylubiquinone-9 3-methyltransferase: BA173_00960.
  Enzyme N6-(dihydrolipoyl)lysine + NAD+ <=> Enzyme N6-(lipoyl)lysine + NADH + H+ (R07618, EC 1.8.1.4). Catalysed by dihydrolipoyl dehydrogenase: BA173_04140, BA173_06690.

## Other genes on the map
  BA173_04530: pyruvate, phosphate dikinase [K01006; EC 2.7.9.1]

Name of this pathway: Biosynthesis of secondary metabolites - Rickettsia sp. MEAM1 (Bemisia tabaci)
KEGG pathway ric01110
Class: Pathway map

## Related pathways
  Glycolysis / Gluconeogenesis; Citrate cycle (TCA cycle); Ubiquinone and other terpenoid-quinone biosynthesis; Arginine biosynthesis; Purine metabolism; Alanine, aspartate and glutamate metabolism; Glycine, serine and threonine metabolism; Monobactam biosynthesis; Cysteine and methionine metabolism; Valine, leucine and isoleucine degradation; Lysine biosynthesis; Tryptophan metabolism; Phenylalanine, tyrosine and tryptophan biosynthesis; Cyanoamino acid metabolism; Starch and sucrose metabolism; Streptomycin biosynthesis; Polyketide sugar unit biosynthesis; Acarbose and validamycin biosynthesis; Glycerophospholipid metabolism; Glyoxylate and dicarboxylate metabolism; Butanoate metabolism; Riboflavin metabolism; Pantothenate and CoA biosynthesis; Porphyrin metabolism; Terpenoid backbone biosynthesis
